# Cardiolipin Biosynthesis CL(10:0/15:0/18:2(9Z,11Z)/i-20:0) (SMP0177898)

Organism: Homo sapiens
Category: Metabolite Pathway / Metabolic

## Summary
Cardiolipin (CL) is an important component of the inner mitochondrial membrane where it constitutes about 20% of the total lipid composition. It is essential for the optimal function of numerous enzymes that are involved in mitochondrial energy metabolism (Wikipedia). Cardiolipin biosynthesis occurs mainly in the mitochondria, but there also exists an alternative synthesis route for CDP-diacylglycerol that takes place in the endoplasmic reticulum. This second route may supplement this pathway. All membrane-localized enzymes are coloured dark green in the image. First, dihydroxyacetone phosphate (or glycerone phosphate) from glycolysis is used by the cytosolic enzyme glycerol-3-phosphate dehydrogenase [NAD(+)] to synthesize sn-glycerol 3-phosphate. Second, the mitochondrial outer membrane enzyme glycerol-3-phosphate acyltransferase esterifies an acyl-group to the sn-1 position of sn-glycerol 3-phosphate to form 1-acyl-sn-glycerol 3-phosphate (lysophosphatidic acid or LPA). Third, the enzyme 1-acyl-sn-glycerol-3-phosphate acyltransferase converts LPA into phosphatidic acid (PA or 1,2-diacyl-sn-glycerol 3-phosphate) by esterifying an acyl-group to the sn-2 position of the glycerol backbone. PA is then transferred to the inner mitochondrial membrane to continue cardiolipin synthesis. Fourth, magnesium-dependent phosphatidate cytidylyltransferase catalyzes the conversion of PA into CDP-diacylglycerol. Fifth, CDP-diacylglycerol--glycerol-3-phosphate 3-phosphatidyltransferase synthesizes phosphatidylglycerophosphate (PGP). Sixth, phosphatidylglycerophosphatase and protein-tyrosine phosphatase dephosphorylates PGP to form phosphatidylglycerol (PG). Last, cardiolipin synthase catalyzes the synthesis of cardiolipin by transferring a phosphatidyl group from a second CDP-diacylglycerol to PG. It requires a divalent metal cation cofactor.

## Reactions among these elements
1. Dihydroxyacetone phosphate + NADH => Glycerol 3-phosphate + NAD; catalysed by Glycerol-3-phosphate dehydrogenase [NAD(+)], cytoplasmic (GPD1)
2. Decanoyl-CoA + Glycerol 3-phosphate => Coenzyme A + LysoPA(10:0/0:0); catalysed by Glycerol-3-phosphate acyltransferase (GPAM), glycerol-3-phosphate acyltransferase
3. LysoPA(10:0/0:0) + Pentadecanoyl-CoA => Coenzyme A + PA(10:0/15:0); catalysed by 1-Acyl-sn-glycerol-3-phosphate acyltransferase epsilon

## Proteins
Glycerol-3-phosphate dehydrogenase [NAD(+)], cytoplasmic (GPD1, P21695); 1-Acyl-sn-glycerol-3-phosphate acyltransferase epsilon (AGPAT5, Q9NUQ2); Phosphatidate cytidylyltransferase 2 (CDS2, O95674); CDP-diacylglycerol--glycerol-3-phosphate 3-phosphatidyltransferase, mitochondrial (PGS1, Q32NB8); Phosphatidylglycerophosphatase and protein-tyrosine phosphatase 1 (PTPMT1, Q8WUK0); Cardiolipin synthase (CRLS1, Q9UJA2); Glycerol-3-phosphate acyltransferase

## Genes in the diagram
GPAM

## Metabolites
CDP-DG(10:0/15:0); CDP-DG(18:2(9Z,11Z)/i-20:0); Coenzyme A; Cytidine monophosphate; Cytidine triphosphate; Decanoyl-CoA; Dihydroxyacetone phosphate; Glycerol 3-phosphate; Hydrogen Ion; LysoPA(10:0/0:0); NAD; NADH; PA(10:0/15:0); Pentadecanoyl-CoA; PG(16:0/16:0); PGP(10:0/15:0); Phosphate; Pyrophosphate; Water

## References
PMID 16678169, PMID 21173190, PMID 22409430, PMID 18238778, PMID 16460752, PMID 24549054, PMID 7772607, PMID 14702039, PMID 17974005